De Novo Triacylglycerol Biosynthesis TG(i-20:0/a-21:0/i-15:0) (SMP0147783)

Organism: Mus musculus
Category: Metabolite Pathway / Metabolic

Description:
A triglyceride (TG, triacylglycerol, TAG, or triacylglyceride) is an ester derived from glycerol and three fatty acids. Triglycerides are the main constituents of body fat in humans and other animals, as well as vegetable fat. They are also present in the blood to enable the bidirectional transference of adipose fat and blood glucose from the liver, and are a major component of human skin oils. (Wikipedia) De novo biosynthesis of triglycerides is also known as the phosphatidic acid pathway, and it is mainly associated with the liver and adipose tissue. All membrane-localized enzymes are coloured dark green in the image. First, dihydroxyacetone phosphate (or glycerone phosphate) from glycolysis is used by the cytosolic enzyme glycerol-3-phosphate dehydrogenase [NAD(+)] to synthesize sn-glycerol 3-phosphate. Second, the mitochondrial outer membrane enzyme glycerol-3-phosphate acyltransferase esterifies an acyl-group to the sn-1 position of sn-glycerol 3-phosphate to form 1-acyl-sn-glycerol 3-phosphate (lysophosphatidic acid or LPA). The next three steps are localized to the endoplasmic reticulum membrane. The enzyme 1-acyl-sn-glycerol-3-phosphate acyltransferase converts LPA into phosphatidic acid (1,2-diacyl-sn-glycerol 3-phosphate) by esterifying an acyl-group to the sn-2 position of the glycerol backbone. Next, magnesium-dependent phosphatidate phosphatase catalyzes the conversion of phosphatidic acid into diacylglycerol. Last, the enzyme diacylglycerol O-acyltransferase synthesizes triacylglycerol from diacylglycerol and a fatty acyl-CoA.

Proteins:
Glycerol-3-phosphate dehydrogenase [NAD(+)], cytoplasmic (Gpd1, P13707)

Metabolites:
Anteisoheneicosanoyl-CoA; Coenzyme A; DG(i-20:0/a-21:0/0:0); Dihydroxyacetone phosphate; Glycerol 3-phosphate; Hydrogen Ion; Isoeicosanoyl-CoA; Isopentadecanoyl-CoA; LysoPA(i-20:0/0:0); NAD; NADH; PA(i-20:0/a-21:0); Phosphate; TG(i-20:0/a-21:0/i-15:0); Water

Reactions among these elements:
1. Dihydroxyacetone phosphate + NADH => Glycerol 3-phosphate + NAD; catalysed by Glycerol-3-phosphate dehydrogenase [NAD(+)], cytoplasmic (Gpd1)
2. Isoeicosanoyl-CoA + Glycerol 3-phosphate => Coenzyme A + LysoPA(i-20:0/0:0); catalysed by Glycerol-3-phosphate acyltransferase (Gpam)
3. LysoPA(i-20:0/0:0) + Anteisoheneicosanoyl-CoA => Coenzyme A + PA(i-20:0/a-21:0); catalysed by 1-Acyl-sn-glycerol-3-phosphate acyltransferase
4. PA(i-20:0/a-21:0) + Water => DG(i-20:0/a-21:0/0:0) + Phosphate; catalysed by Phosphatidate phosphatase
5. DG(i-20:0/a-21:0/0:0) + Isopentadecanoyl-CoA => TG(i-20:0/a-21:0/i-15:0) + Coenzyme A; catalysed by Diacylglycerol O-acyltransferase

References:
PMID 3027100, PMID 3755721, PMID 3015943, PMID 1721057, PMID 16682971, PMID 16141072, PMID 9299423, PMID 14656967, PMID 15367102, PMID 11792863, PMID 11138012, PMID 9789033